One subsystem of output_orthofinder_from_UTI89 (PaulineGHG/aucomana), a genome-scale metabolic model of an organism or community that the file does not name: 4 reactions and 7 genes.

1. acetate kinase
   ATP + acetate ⇌ ADP + acetyl phosphate  (cytosol)
   Genes: (ECIAI1_3264) or (ECIAI1_2371)

2. phosphate acetyltransferase
   phosphate + acetyl-CoA ⇌ acetyl phosphate + CoA  (cytosol)
   Genes: (ECIAI1_2506) or (ECIAI1_2372)

3. acetate CoA-transferase
   butanoyl-CoA + acetate ⇌ butanoate + acetyl-CoA  (cytosol)
   Genes: (ECIAI1_1747) or (ECIAI1_1490) or (ECIAI1_1747) or (ECIAI1_1491)

4. acetate CoA-transferase
   3-hydroxy-5-oxohexanoyl-CoA + acetate → 3-hydroxy-5-oxohexanoate + acetyl-CoA  (cytosol)
   Genes: (ECIAI1_1490) or (ECIAI1_1491)

Genes: ECIAI1_3264, ECIAI1_2371, ECIAI1_2506, ECIAI1_2372, ECIAI1_1747, ECIAI1_1490, ECIAI1_1491

Subsystem: gallate degradation III (anaerobic)